One subsystem of KBase model GCF_000019965.1, a genome-scale metabolic model of Opitutus terrae PB90-1: 38 reactions and 31 genes.
The model file names no subsystems; reactions are grouped by the subsystem or pathway that their identifiers have in BiGG, VMH, KEGG or MetaCyc, so a group may be only a fragment of its pathway.

- ATP + CMP + H+ <-> ADP + CDP in the cytosol. ATP:CMP phosphotransferase (EC 2.7.4.14, 2.7.4.25), encoded by OTER_RS10685.
- ATP + CDP <-> ADP + CTP in the cytosol. ATP:CDP phosphotransferase (EC 2.7.4.6), encoded by OTER_RS13520.
- ATP + NH3 + UTP <-> ADP + Phosphate + CTP + 2 H+ in the cytosol. UTP:ammonia ligase(ADP-forming) (EC 6.3.4.2), encoded by OTER_RS00270 and OTER_RS08005.
- CDP + trdrd -> H2O + dCDP + trdox in the cytosol. 2'-Deoxycytidine diphosphate:oxidized-thioredoxin 2'-oxidoreductase (EC 1.17.4.1), no gene assigned.
- ATP + dCDP <-> ADP + dCTP in the cytosol. ATP:dCDP phosphotransferase (EC 2.7.4.6), encoded by OTER_RS13520.
- ATP + H+ + dCMP <-> ADP + dCDP in the cytosol. ATP:dCMP phosphotransferase (EC 2.7.4.14, 2.7.4.25), encoded by OTER_RS10685.
- NADPH + H+ + trdox <-> NADP + trdrd in the cytosol. NADPH:oxidized-thioredoxin oxidoreductase (EC 1.6.4.5, 1.8.1.9), encoded by OTER_RS21035.
- H2O + H+ + dCMP -> NH3 + dUMP in the cytosol. dCMP aminohydrolase (EC 3.5.4.12), encoded by OTER_RS18340.
- H2O + dUMP -> Phosphate + Deoxyuridine in the cytosol. 2'-Deoxyuridine 5'-monophosphate phosphohydrolase (EC 3.1.3.5), encoded by OTER_RS12225.
- Phosphate + Deoxyuridine <-> Uracil + deoxyribose-1-phosphate in the cytosol. deoxyuridine:orthophosphate 2-deoxy-D-ribosyltransferase (EC 2.4.2.1, 2.4.2.23, 2.4.2.3), encoded by OTER_RS13000 and OTER_RS08235.
- Uracil + ribose-5-phosphate -> H2O + Pseudouridine 5'-phosphate in the cytosol. uracil hydro-lyase (adding D-ribose 5-phosphate;pseudouridine-5'-phosphate-forming) (EC 3.2.-.-, 4.2.1.70), encoded by (OTER_RS17820 and OTER_RS14270) or (OTER_RS19155 and OTER_RS15250 and OTER_RS19240 and OTER_RS02490 and OTER_RS13405).
- Uracil + PRPP -> PPi + H+ + UMP in the cytosol. UMP:diphosphate phospho-alpha-D-ribosyltransferase (EC 2.4.2.9), encoded by OTER_RS04200 and OTER_RS12730.
- GTP + Uridine <-> GDP + H+ + UMP in the cytosol. GTP:uridine 5'-phosphotransferase (EC 2.7.1.48), encoded by OTER_RS11330.
- ATP + Uridine <-> ADP + H+ + UMP in the cytosol. ATP:uridine 5'-phosphotransferase (EC 2.7.1.48), encoded by OTER_RS11330.
- ITP + Uridine <-> H+ + IDP + UMP in the cytosol. ITP:uridine 5'-phosphotransferase (EC 2.7.1.48), encoded by OTER_RS11330.
- ITP + Cytidine <-> CMP + H+ + IDP in the cytosol. ITP:cytidine 5'-phosphotransferase (EC 2.7.1.48), encoded by OTER_RS10685.
- ATP + H+ + UMP -> ADP + UDP in the cytosol. ATP:UMP phosphotransferase (EC 2.7.4.14, 2.7.4.22, 2.7.4.4), no gene assigned.
- Phosphate + Uridine <-> Uracil + Ribose 1-phosphate in the cytosol. Uridine:phosphate alpha-D-ribosyltransferase (EC 2.4.2.2, 2.4.2.3), encoded by (OTER_RS13000 and OTER_RS08235) or OTER_RS22470.
- Phosphate + Cytidine <-> Cytosine + Ribose 1-phosphate in the cytosol. Cytidine:orthophosphate alpha-D-ribosyltransferase (EC 2.4.2.2), encoded by OTER_RS13000 and OTER_RS08235.
- 5-10-Methylenetetrahydrofolate + dUMP -> dTMP + Dihydrofolate in the cytosol. 5,10-Methylenetetrahydrofolate:dUMP C-methyltransferase (EC 2.1.1.45), no gene assigned.
- ATP + H+ + dTMP <-> ADP + dTDP in the cytosol. ATP:dTMP phosphotransferase (EC 2.7.4.12, 2.7.4.13, 2.7.4.9), encoded by OTER_RS16835.
- ATP + dTDP <-> ADP + TTP in the cytosol. ATP:dTDP phosphotransferase (EC 2.7.4.6), encoded by OTER_RS13520.
- PRPP + Orotate -> PPi + H+ + Orotidylic acid in the cytosol. Orotidine-5'-phosphate:diphosphate phospho-alpha-D-ribosyl-transferase (EC 2.4.2.10), encoded by OTER_RS11845.
- H+ + Orotidylic acid -> CO2 + UMP in the cytosol. orotidine-5'-phosphate carboxy-lyase (UMP-forming) (EC 4.1.1.23), encoded by OTER_RS12370.
- H2O + S-Dihydroorotate <-> H+ + N-Carbamoyl-L-aspartate in the cytosol. (S)-Dihydroorotate amidohydrolase (EC 3.5.2.3), encoded by OTER_RS12720.
- GTP + Cytidine <-> GDP + CMP + H+ in the cytosol. GTP:cytidine 5'-phosphotransferase (EC 2.7.1.-, 2.7.1.48), encoded by OTER_RS11330.
- H2O + 2',3'-Cyclic CMP -> H+ + 3'-CMP in the cytosol. 2',3'-Cyclic CMP 3'-nucleotidohydrolase (EC 3.1.4.16), encoded by OTER_RS07305.
- H2O + 2',3'-Cyclic UMP -> H+ + 3'-UMP in the cytosol. 2',3'-Cyclic UMP 3'-nucleotidohydrolase (EC 3.1.4.16), encoded by OTER_RS07305.
- ATP + dUDP <-> ADP + dUTP in the cytosol. ATP:dUDP phosphotransferase (EC 2.7.4.6), encoded by OTER_RS13520.
- H2O + dUTP -> PPi + 2 H+ + dUMP in the cytosol. dUTP nucleotidohydrolase (EC 3.6.1.19, 3.6.1.23), encoded by OTER_RS10760.
- H2O + 2 ATP + L-Glutamine + H2CO3 -> 2 ADP + Phosphate + L-Glutamate + 2 H+ + Carbamoylphosphate in the cytosol. hydrogen-carbonate:L-glutamine amido-ligase (ADP-forming, carbamate-phosphorylating) (EC 6.3.5.5), encoded by OTER_RS22870 and OTER_RS09705 and OTER_RS03430.
- L-Aspartate + Carbamoylphosphate -> Phosphate + H+ + N-Carbamoyl-L-aspartate in the cytosol. Carbamoyl-phosphate:L-aspartate carbamoyltransferase (EC 2.1.3.2), encoded by OTER_RS12725.
- ATP + Cytidine <-> ADP + CMP + H+ in the cytosol. ATP:cytidine 5'-phosphotransferase (EC 2.7.1.-, 2.7.1.213, 2.7.1.48), encoded by OTER_RS11330.
- H2O + H+ + Deoxycytidine -> NH3 + Deoxyuridine in the cytosol. Deoxycytidine aminohydrolase (EC 3.5.4.14, 3.5.4.5), encoded by OTER_RS13470.
- H2O + H+ + Cytidine -> NH3 + Uridine in the cytosol. Cytidine aminohydrolase (EC 3.5.4.5), encoded by OTER_RS13470.
- ATP + UDP <-> ADP + UTP in the cytosol. ATP:UDP phosphotransferase (EC 2.7.4.6), encoded by OTER_RS13520.
- H2O + ATP + L-Glutamine + UTP -> ADP + Phosphate + L-Glutamate + CTP + 2 H+ in the cytosol. UTP:L-glutamine amido-ligase (ADP-forming) (EC 6.3.4.2), encoded by OTER_RS00270 and OTER_RS08005.
- UTP + Cytidine <-> UDP + CMP + H+ in the cytosol. UTP:cytidine 5'-phosphotransferase (EC 2.7.1.48), encoded by OTER_RS11330.

Genes: OTER_RS10685, OTER_RS13520, OTER_RS12370, OTER_RS18340, OTER_RS11845, OTER_RS12720, OTER_RS11330, OTER_RS07305, OTER_RS17820, OTER_RS14270, OTER_RS19155, OTER_RS15250, OTER_RS19240, OTER_RS02490, OTER_RS13405, OTER_RS04200, OTER_RS12730, OTER_RS00270, OTER_RS08005, OTER_RS12725, OTER_RS22870, OTER_RS09705, OTER_RS03430, OTER_RS13000, OTER_RS08235, OTER_RS22470, OTER_RS13470, OTER_RS12225, OTER_RS10760, OTER_RS16835, OTER_RS21035

Subsystem: Pyrimidine metabolism